A KEGG organism pathway
Organism: Xanthomonas citri pv. citri MN12 (Prokaryotes > Bacteria > other Gammaproteobacteria > Xanthomonas)
Genes are placed on KEGG's reference pathway by orthology. The organism may not use every step.

Reaction sequence 1
(1) Pyruvate + Thiamin diphosphate => 2-(alpha-Hydroxyethyl)thiamine diphosphate. Pyruvate + Thiamin diphosphate <=> 2-(alpha-Hydroxyethyl)thiamine diphosphate + CO2 (R00014, EC 1.2.4.1). Catalysed by pyruvate dehydrogenase E1 component: J164_00694.
(2) 2-(alpha-Hydroxyethyl)thiamine diphosphate + Enzyme N6-(lipoyl)lysine <=> [Dihydrolipoyllysine-residue acetyltransferase] S-acetyldihydrolipoyllysine + Thiamin diphosphate (R03270, EC 1.2.4.1). Catalysed by pyruvate dehydrogenase E1 component: J164_00694.
(3) [Dihydrolipoyllysine-residue acetyltransferase] S-acetyldihydrolipoyllysine => Acetyl-CoA + Enzyme N6-(dihydrolipoyl)lysine. Acetyl-CoA + Enzyme N6-(dihydrolipoyl)lysine <=> CoA + [Dihydrolipoyllysine-residue acetyltransferase] S-acetyldihydrolipoyllysine (R02569, EC 2.3.1.12). Catalysed by pyruvate dehydrogenase E2 component (dihydrolipoyllysine-residue acetyltransferase): J164_03819.
Alternative to steps 1-3: Pyruvate => Acetyl-CoA. Pyruvate + CoA + NAD+ <=> Acetyl-CoA + CO2 + NADH + H+ (R00209, EC 1.2.1.104). Catalysed by pyruvate dehydrogenase E1 component: J164_00694; dihydrolipoyl dehydrogenase: J164_01681, J164_03817; pyruvate dehydrogenase E2 component (dihydrolipoyllysine-residue acetyltransferase): J164_03819.
(4) Enzyme N6-(dihydrolipoyl)lysine <=> Enzyme N6-(lipoyl)lysine. Enzyme N6-(dihydrolipoyl)lysine + NAD+ <=> Enzyme N6-(lipoyl)lysine + NADH + H+ (R07618, EC 1.8.1.4). Catalysed by dihydrolipoyl dehydrogenase: J164_01681, J164_03817.

Reaction sequence 2
(1) Octanoyl-[acp] => [Lipoyl-carrier protein E2]-N6-octanoyl-L-lysine. Octanoyl-[acp] + Lipoyl-carrier protein E2 <=> [Lipoyl-carrier protein E2]-N6-octanoyl-L-lysine + Acyl-carrier protein (R12427, EC 2.3.1.181). Catalysed by lipoyl(octanoyl) transferase: J164_00784.
(2) [Lipoyl-carrier protein E2]-N6-octanoyl-L-lysine => Enzyme N6-(dihydrolipoyl)lysine. [Lipoyl-carrier protein E2]-N6-octanoyl-L-lysine + [Fe-S] cluster scaffold protein carrying a [4Fe-4S]2+ cluster + 2 S-Adenosyl-L-methionine + 2 Reduced [2Fe-2S] ferredoxin + 8 H+ <=> Enzyme N6-(dihydrolipoyl)lysine + [Fe-S] cluster scaffold protein + 2 Hydrogen sulfide + 4 Fe2+ + 2 L-Methionine + 2 5'-Deoxyadenosine + 2 Oxidized [2Fe-2S] ferredoxin (R12423, EC 2.8.1.8). Catalysed by lipoyl synthase: J164_00785.
(3) From the substrate of step 1: Octanoyl-[acp] => [Glycine cleavage system H]-N6-octanoyl-L-lysine. Octanoyl-[acp] + Glycine cleavage system H <=> [Glycine cleavage system H]-N6-octanoyl-L-lysine + Acyl-carrier protein (R12428, EC 2.3.1.181). Catalysed by lipoyl(octanoyl) transferase: J164_00784.
(4) [Glycine cleavage system H]-N6-octanoyl-L-lysine => Dihydrolipoylprotein. [Glycine cleavage system H]-N6-octanoyl-L-lysine + [Fe-S] cluster scaffold protein carrying a [4Fe-4S]2+ cluster + 2 S-Adenosyl-L-methionine + 2 Reduced [2Fe-2S] ferredoxin + 8 H+ <=> Dihydrolipoylprotein + [Fe-S] cluster scaffold protein + 2 Hydrogen sulfide + 4 Fe2+ + 2 L-Methionine + 2 5'-Deoxyadenosine + 2 Oxidized [2Fe-2S] ferredoxin (R12424, EC 2.8.1.8). Catalysed by lipoyl synthase: J164_00785.

Reaction sequence 3
(1) Glycine + Lipoylprotein <=> [Protein]-S8-aminomethyldihydrolipoyllysine + CO2 (R03425, EC 1.4.4.2). Catalysed by glycine cleavage system P protein (glycine dehydrogenase): J164_01349.
(2) [Protein]-S8-aminomethyldihydrolipoyllysine + Tetrahydrofolate <=> Dihydrolipoylprotein + 5,10-Methylenetetrahydrofolate + Ammonia (R04125, EC 2.1.2.10). Catalysed by glycine cleavage system T protein (aminomethyltransferase): J164_03222.
(3) Dihydrolipoylprotein <=> Lipoylprotein. Dihydrolipoylprotein + NAD+ <=> Lipoylprotein + NADH + H+ (R03815, EC 1.8.1.4). Catalysed by dihydrolipoyl dehydrogenase: J164_01681, J164_03817.
(4) From the substrate of step 2: Glycine + Tetrahydrofolate => Ammonia + 5,10-Methylenetetrahydrofolate. Glycine + Tetrahydrofolate + NAD+ <=> 5,10-Methylenetetrahydrofolate + Ammonia + CO2 + NADH + H+ (R01221, EC 1.4.1.27). Catalysed by glycine cleavage system P protein (glycine dehydrogenase): J164_01349; dihydrolipoyl dehydrogenase: J164_01681, J164_03817; glycine cleavage system T protein (aminomethyltransferase): J164_03222; glycine cleavage system H protein: J164_03221.

Further reactions
Links Enzyme N6-(dihydrolipoyl)lysine + 2-Methylpropanoyl-CoA and [Dihydrolipoyllysine-residue (2-methylpropanoyl)transferase] S-(2-methylpropanoyl)dihydrolipoyllysine. 2-Methylpropanoyl-CoA + Enzyme N6-(dihydrolipoyl)lysine <=> CoA + [Dihydrolipoyllysine-residue (2-methylpropanoyl)transferase] S-(2-methylpropanoyl)dihydrolipoyllysine (R02662, EC 2.3.1.168). Catalysed by 2-oxoisovalerate dehydrogenase E2 component (dihydrolipoyl transacylase): J164_00563.
Links Enzyme N6-(dihydrolipoyl)lysine + (S)-2-Methylbutanoyl-CoA and [Dihydrolipoyllysine-residue (2-methylpropanoyl)transferase] S-(2-methylbutanoyl)dihydrolipoyllysine. (S)-2-Methylbutanoyl-CoA + Enzyme N6-(dihydrolipoyl)lysine <=> CoA + [Dihydrolipoyllysine-residue (2-methylpropanoyl)transferase] S-(2-methylbutanoyl)dihydrolipoyllysine (R03174, EC 2.3.1.168). Catalysed by 2-oxoisovalerate dehydrogenase E2 component (dihydrolipoyl transacylase): J164_00563.
Links Enzyme N6-(dihydrolipoyl)lysine + 3-Methylbutanoyl-CoA and [Dihydrolipoyllysine-residue (2-methylpropanoyl)transferase] S-(3-methylbutanoyl)dihydrolipoyllysine. 3-Methylbutanoyl-CoA + Enzyme N6-(dihydrolipoyl)lysine <=> CoA + [Dihydrolipoyllysine-residue (2-methylpropanoyl)transferase] S-(3-methylbutanoyl)dihydrolipoyllysine (R04097, EC 2.3.1.168). Catalysed by 2-oxoisovalerate dehydrogenase E2 component (dihydrolipoyl transacylase): J164_00563.
2-Oxoglutarate + Thiamin diphosphate => 3-Carboxy-1-hydroxypropyl-ThPP. 2-Oxoglutarate + Thiamin diphosphate <=> 3-Carboxy-1-hydroxypropyl-ThPP + CO2 (R00621, EC 1.2.4.2). Catalysed by 2-oxoglutarate dehydrogenase E1 component: J164_01683.
3-Carboxy-1-hydroxypropyl-ThPP + Enzyme N6-(lipoyl)lysine <=> [Dihydrolipoyllysine-residue succinyltransferase] S-succinyldihydrolipoyllysine + Thiamin diphosphate (R03316, EC 1.2.4.2). Catalysed by 2-oxoglutarate dehydrogenase E1 component: J164_01683.
Links Thiamin diphosphate + 3-Methyl-2-oxobutanoic acid and 2-Methyl-1-hydroxypropyl-ThPP. 3-Methyl-2-oxobutanoic acid + Thiamin diphosphate <=> 2-Methyl-1-hydroxypropyl-ThPP + CO2 (R07599, EC 1.2.4.4). Catalysed by 2-oxoisovalerate dehydrogenase E1 component subunit alpha: J164_00566; 2-oxoisovalerate dehydrogenase E1 component subunit beta: J164_00565.
Links 2-Methyl-1-hydroxypropyl-ThPP + Enzyme N6-(lipoyl)lysine and Thiamin diphosphate + [Dihydrolipoyllysine-residue (2-methylpropanoyl)transferase] S-(2-methylpropanoyl)dihydrolipoyllysine. 2-Methyl-1-hydroxypropyl-ThPP + Enzyme N6-(lipoyl)lysine <=> [Dihydrolipoyllysine-residue (2-methylpropanoyl)transferase] S-(2-methylpropanoyl)dihydrolipoyllysine + Thiamin diphosphate (R07600, EC 1.2.4.4). Catalysed by 2-oxoisovalerate dehydrogenase E1 component subunit alpha: J164_00566; 2-oxoisovalerate dehydrogenase E1 component subunit beta: J164_00565.
Links Thiamin diphosphate + 4-Methyl-2-oxopentanoate and 3-Methyl-1-hydroxybutyl-ThPP. 4-Methyl-2-oxopentanoate + Thiamin diphosphate <=> 3-Methyl-1-hydroxybutyl-ThPP + CO2 (R07601, EC 1.2.4.4). Catalysed by 2-oxoisovalerate dehydrogenase E1 component subunit alpha: J164_00566; 2-oxoisovalerate dehydrogenase E1 component subunit beta: J164_00565.
Links 3-Methyl-1-hydroxybutyl-ThPP + Enzyme N6-(lipoyl)lysine and Thiamin diphosphate + [Dihydrolipoyllysine-residue (2-methylpropanoyl)transferase] S-(3-methylbutanoyl)dihydrolipoyllysine. 3-Methyl-1-hydroxybutyl-ThPP + Enzyme N6-(lipoyl)lysine <=> [Dihydrolipoyllysine-residue (2-methylpropanoyl)transferase] S-(3-methylbutanoyl)dihydrolipoyllysine + Thiamin diphosphate (R07602, EC 1.2.4.4). Catalysed by 2-oxoisovalerate dehydrogenase E1 component subunit alpha: J164_00566; 2-oxoisovalerate dehydrogenase E1 component subunit beta: J164_00565.
Links Thiamin diphosphate + (S)-3-Methyl-2-oxopentanoic acid and 2-Methyl-1-hydroxybutyl-ThPP. (S)-3-Methyl-2-oxopentanoic acid + Thiamin diphosphate <=> 2-Methyl-1-hydroxybutyl-ThPP + CO2 (R07603, EC 1.2.4.4). Catalysed by 2-oxoisovalerate dehydrogenase E1 component subunit alpha: J164_00566; 2-oxoisovalerate dehydrogenase E1 component subunit beta: J164_00565.
Links 2-Methyl-1-hydroxybutyl-ThPP + Enzyme N6-(lipoyl)lysine and Thiamin diphosphate + [Dihydrolipoyllysine-residue (2-methylpropanoyl)transferase] S-(2-methylbutanoyl)dihydrolipoyllysine. 2-Methyl-1-hydroxybutyl-ThPP + Enzyme N6-(lipoyl)lysine <=> [Dihydrolipoyllysine-residue (2-methylpropanoyl)transferase] S-(2-methylbutanoyl)dihydrolipoyllysine + Thiamin diphosphate (R07604, EC 1.2.4.4). Catalysed by 2-oxoisovalerate dehydrogenase E1 component subunit alpha: J164_00566; 2-oxoisovalerate dehydrogenase E1 component subunit beta: J164_00565.
[Dihydrolipoyllysine-residue succinyltransferase] S-glutaryldihydrolipoyllysine => Enzyme N6-(dihydrolipoyl)lysine + Glutaryl-CoA. Glutaryl-CoA + Enzyme N6-(dihydrolipoyl)lysine <=> CoA + [Dihydrolipoyllysine-residue succinyltransferase] S-glutaryldihydrolipoyllysine (R02571, EC 2.3.1.61). Catalysed by 2-oxoglutarate dehydrogenase E2 component (dihydrolipoamide succinyltransferase): J164_01682.
[Dihydrolipoyllysine-residue succinyltransferase] S-succinyldihydrolipoyllysine => Succinyl-CoA + Enzyme N6-(dihydrolipoyl)lysine. Succinyl-CoA + Enzyme N6-(dihydrolipoyl)lysine <=> CoA + [Dihydrolipoyllysine-residue succinyltransferase] S-succinyldihydrolipoyllysine (R02570, EC 2.3.1.61). Catalysed by 2-oxoglutarate dehydrogenase E2 component (dihydrolipoamide succinyltransferase): J164_01682.

This pathway is Lipoic acid metabolism - Xanthomonas citri pv. citri MN12.
KEGG pathway xcm00785
Class: Metabolism > Metabolism of cofactors and vitamins

Modules complete in this genome
Glycine cleavage system (M00621)
Pyruvate oxidation, pyruvate => acetyl-CoA (M00307)
Lipoic acid biosynthesis, plants and bacteria, octanoyl-ACP => dihydrolipoyl-E2/H (M00881)
